S3_minglc_871_04-11-2021 (andreas-wagner-uzh/community-assembly-2022): Taurine and hypotaurine metabolism
Organism: an organism or community that the file does not name
3 reactions.
The model file names no subsystems; reactions are grouped by the subsystem or pathway that their identifiers have in BiGG, VMH, KEGG or MetaCyc, so a group may be only a fragment of its pathway.

1. 3-Sulfino-L-alanine carboxy-lyase
   3sala => CO2 + Hypotaurine  (cytosol)

2. hypotaurine:NAD+ oxidoreductase
   H2O + NAD + Hypotaurine => NADH + H+ + taur  (cytosol)

3. Taurine:2-oxoglutarate aminotransferase
   2-Oxoglutarate + taur <=> L-Glutamate + Sulfoacetaldehyde  (cytosol)